UDP-N-acetyl-D-glucosamine biosynthesis I in an organism or community that the file does not name
Subsystem of filtered-Reactions.tbl (DriesClose/Validation-PaRMMoSaHN), a genome-scale metabolic model of an organism or community that the file does not name. It holds 9 reactions and 4 genes.

1. D-glucose-6-phosphate aldose-ketose-isomerase (rxn00558_c0), EC 5.3.1.9
   D-glucose-6-phosphate ⇌ D-fructose-6-phosphate  (cytosol)
   Genes: MAHDIM_12300

2. L-glutamine:D-fructose-6-phosphate isomerase (deaminating) (rxn00555_c0), EC 2.6.1.16, 5.3.1.19
   L-Glutamine + D-fructose-6-phosphate ⇌ L-Glutamate + D-Glucosamine phosphate  (cytosol)
   Genes: MAHDIM_06085

3. L-glutamine:D-fructose-6-phosphate isomerase (deaminating) (rxn15064_c0), EC 2.6.1.16, 5.3.1.19
   L-Glutamine + 6-O-phosphonato-beta-D-fructofuranose ⇌ L-Glutamate + D-Glucosamine phosphate  (cytosol)
   Genes: MAHDIM_06085

4. D-Glucosamine 1-phosphate 1,6-phosphomutase (rxn01485_c0), EC 5.4.2.10
   D-Glucosamine1-phosphate ⇌ D-Glucosamine phosphate  (cytosol)
   Genes: MAHDIM_02760

5. beta-D-Glucose 6-phosphate ketol-isomerase (rxn02380_c0), EC 5.3.1.9
   beta-D-Glucose 6-phosphate ⇌ D-fructose-6-phosphate  (cytosol)
   Genes: MAHDIM_12300

6. alpha-D-Glucose 6-phosphate ketol-isomerase (rxn01977_c0), EC 5.3.1.9
   D-glucose-6-phosphate ⇌ beta-D-Glucose 6-phosphate  (cytosol)
   Genes: MAHDIM_12300

7. Acetyl-CoA:D-glucosamine-1-phosphate N-acetyltransferase (rxn03638_c0), EC 2.3.1.157
   Acetyl-CoA + D-Glucosamine1-phosphate → H+ + CoA + N-Acetyl-D-glucosamine1-phosphate  (cytosol)
   Genes: MAHDIM_10935

8. UTP:N-acetyl-alpha-D-glucosamine-1-phosphate uridylyltransferase (rxn00293_c0), EC 2.7.7.23
   UTP + N-Acetyl-D-glucosamine1-phosphate ⇌ PPi + UDP-N-acetylglucosamine  (cytosol)
   Genes: MAHDIM_10935

9. alpha-D-Glucose 6-phosphate ketol-isomerase (rxn15364_c0), EC 5.3.1.9
   6-O-phosphonato-alpha-D-glucopyranose ⇌ 6-O-phosphonato-beta-D-fructofuranose  (cytosol)
   Genes: MAHDIM_12300